model_modified (SysBioChalmers/EnzymeConstrained_humanModels): Lysine metabolism
Organism: Homo sapiens
27 reactions and 52 genes.

1. HMR_4239, EC 1.2.4.2
   2-oxoadipate + CoA + NAD+ => CO2 + glutaryl-CoA + NADH  (mitochondria)
   Genes: DLD and DLST and OGDH
   Evidence: PMID 10676873

2. HMR_4596, EC 2.6.1.39
   2-oxoadipate + glutamate <=> AKG + L-2-aminoadipate  (cytosol)
   Genes: AADAT
   Evidence: PMID 8087205

3. HMR_6979, EC 1.14.11.8
   AKG + N6,N6,N6-trimethyl-L-lysine + O2 => 3-hydroxy-N6,N6,N6-trimethyl-L-lysine + CO2 + succinate  (cytosol)
   Genes: TMLHE

4. HMR_6980, EC 2.1.2.1
   3-hydroxy-N6,N6,N6-trimethyl-L-lysine + H+ => 4-trimethylammoniobutanal + glycine  (cytosol)
   Genes: SHMT2

5. HMR_6981, EC 1.2.1.47
   4-trimethylammoniobutanal + H2O + NAD+ => gamma-butyrobetaine + 2 H+ + NADH  (cytosol)
   Genes: ALDH9A1

6. HMR_6982, EC 1.4.11.1
   AKG + gamma-butyrobetaine + O2 => CO2 + L-carnitine + succinate  (cytosol)
   Genes: BBOX1

7. HMR_6983, EC 1.14.11.4
   [protein]-L-lysine + AKG + 2 H+ + O2 => CO2 + H2O + procollagen-5-hydroxy-L-lysine + succinate  (cytosol)
   Genes: PLOD1 or PLOD3 or PLOD2 or CERCAM

8. HMR_6984, EC 2.4.1.50
   procollagen-5-hydroxy-L-lysine + UDP-galactose => 5-(D-galactosyloxy)-L-lysine-procollagen + H+ + UDP  (cytosol)
   Genes: PLOD3 or COLGALT1 or COLGALT2

9. HMR_6985, EC 2.4.1.66
   5-(D-galactosyloxy)-L-lysine-procollagen + UDP-glucose => 1,2-D-glucosyl-5-D-(galactosyloxy)-L-lysine-procollagen + H+ + UDP  (cytosol)
   Genes: PLOD3

10. HMR_4599, EC 1.2.4.2
   2-oxoadipate + H+ + lipoamide => CO2 + S-glutaryldihydrolipoamide  (mitochondria)
   Genes: OGDH or DHTKD1 or OGDHL
   Evidence: PMID 10676873

11. HMR_6415, EC 2.3.1.61
   CoA + S-glutaryldihydrolipoamide => dihydrolipoamide + glutaryl-CoA  (mitochondria)
   Genes: DLST
   Evidence: PMID 9620315

12. HMR_4740, EC 1.14.17.1
   1-piperideine-6-carboxylate + H+ + H2O <=> 2-aminoadipate 6-semialdehyde  (cytosol)
   Genes: MOXD1
   Evidence: PMID 3443096, 7759508, 9763470

13. HMR_4737, EC 1.2.1.31
   2-aminoadipate 6-semialdehyde + H2O + NAD+ => 2 H+ + L-2-aminoadipate + NADH  (cytosol)
   Genes: ALDH7A1
   Evidence: PMID 2160277

14. HMR_6974
   lysine => [protein]-L-lysine + H2O  (cytosol)

15. HMR 6975, EC 2.1.1.43
   [protein]-L-lysine + SAM => [protein]-N6-methyl-L-lysine + SAH  (cytosol)
   Genes: (KMT2C and KMT2B) or (KMT2C and KMT2D) or KMT2E or SETD1A or SUV39H1 or DOT1L or NSD2 or KMT5B or ASH1L or KMT2A or KMT5C or SETDB2 or SETD1B or SETDB1 or ENSG00000145391 or NSD3 or SUV39H2 or NSD1 or SETMAR or EHMT1 or SETD2 or KMT5A or SMYD3 or EHMT2

16. S-Adenosyl-L-Methionine:Cytochrome-C-L-Lysine N6-Methyltransferase, EC 2.1.1.43
   [protein]-N6-methyl-L-lysine + SAM => [protein]-N6,N6-dimethyl-L-lysine + SAH  (cytosol)
   Genes: (KMT2C and KMT2B) or (KMT2C and KMT2D) or KMT2E or SETD1A or SUV39H1 or DOT1L or NSD2 or KMT5B or ASH1L or KMT2A or KMT5C or SETDB2 or SETD1B or SETDB1 or ENSG00000145391 or NSD3 or SUV39H2 or NSD1 or SETMAR or EHMT1 or SETD2 or KMT5A or SMYD3 or EHMT2

17. S-Adenosyl-L-Methionine:Cytochrome-C-L-Lysine N6-Methyltransferase, EC 2.1.1.43
   [protein]-N6,N6-dimethyl-L-lysine + SAM => [protein]-N6,N6,N6-trimethyl-L-lysine + SAH  (cytosol)
   Genes: (KMT2C and KMT2B) or (KMT2C and KMT2D) or KMT2E or SETD1A or SUV39H1 or DOT1L or NSD2 or KMT5B or ASH1L or KMT2A or KMT5C or SETDB2 or SETD1B or SETDB1 or ENSG00000145391 or NSD3 or SUV39H2 or NSD1 or SETMAR or EHMT1 or SETD2 or KMT5A or SMYD3 or EHMT2

18. Signal Peptidase I, EC 3.4.21.89, 3.4.-.-
   [protein]-N6,N6,N6-trimethyl-L-lysine + H2O => 2 H+ + N6,N6,N6-trimethyl-L-lysine  (cytosol)
   Genes: SPCS1 and SPCS2 and SPCS3 and SEC11A and SEC11C

19. HMR_8025, EC 2.1.1.43
   [protein]-L-lysine + SAM => histone-N6-methyl-L-lysine + SAH  (nucleus)
   Genes: (KMT2C and KMT2B) or (KMT2C and KMT2D) or KMT2E or SETD1A or SUV39H1 or DOT1L or EZH2 or EZH1 or NSD2 or KMT5B or ASH1L or KMT2A or KMT5C or SETDB2 or SETD1B or SETDB1 or ENSG00000145391 or NSD3 or SUV39H2 or NSD1 or SETMAR or EHMT1 or SETD2 or KMT5A or EHMT2

20. HMR_8026, EC 2.1.1.43
   histone-N6-methyl-L-lysine + SAM => [protein]-N6,N6-dimethyl-L-lysine + SAH  (nucleus)
   Genes: (KMT2C and KMT2B) or (KMT2C and KMT2D) or KMT2E or SETD1A or SUV39H1 or DOT1L or EZH2 or EZH1 or NSD2 or KMT5B or ASH1L or KMT2A or KMT5C or SETDB2 or SETD1B or SETDB1 or ENSG00000145391 or NSD3 or SUV39H2 or NSD1 or SETMAR or EHMT1 or SETD2 or KMT5A or EHMT2

21. HMR_8027, EC 2.1.1.43
   [protein]-N6,N6-dimethyl-L-lysine + SAM => [protein]-N6,N6,N6-trimethyl-L-lysine + SAH  (nucleus)
   Genes: (KMT2C and KMT2B) or (KMT2C and KMT2D) or KMT2E or SETD1A or SUV39H1 or DOT1L or EZH2 or EZH1 or NSD2 or KMT5B or ASH1L or KMT2A or KMT5C or SETDB2 or SETD1B or SETDB1 or ENSG00000145391 or NSD3 or SUV39H2 or NSD1 or SETMAR or EHMT1 or SETD2 or KMT5A or EHMT2

22. HMR_8029, EC 3.4.21.89, 3.4.-.-
   [protein]-N6,N6,N6-trimethyl-L-lysine + H2O => H+ + N6,N6,N6-trimethyl-L-lysine + peptide sans lysine  (endoplasmic reticulum)
   Genes: SPCS1 and SPCS2 and SPCS3 and SEC11A and SEC11C

23. HMR_4288, EC 1.5.1.8
   AKG + H+ + lysine + NADPH => H2O + NADP+ + saccharopine  (mitochondria)
   Genes: AASS

24. HMR_4667, EC 1.5.1.9
   H2O + NAD+ + saccharopine => 2-aminoadipate 6-semialdehyde + glutamate + H+ + NADH  (mitochondria)
   Genes: AASS or SCCPDH
   Evidence: PMID 235294, 4774398

25. HMR_4739, EC 1.2.1.31
   2-aminoadipate 6-semialdehyde + H2O + NAD+ => 2 H+ + L-2-aminoadipate + NADH  (mitochondria)
   Genes: ALDH7A1

26. HMR_4597, EC 2.6.1.39
   2-oxoadipate + glutamate <=> AKG + L-2-aminoadipate  (mitochondria)
   Genes: AADAT
   Evidence: PMID 8087205

27. HMR_4668, EC 1.5.1.10
   H2O + NADP+ + saccharopine => 2-aminoadipate 6-semialdehyde + glutamate + H+ + NADPH  (mitochondria)
   Genes: AASS
   Evidence: PMID 2117549